Organism: Homo sapiens
Category: Metabolite Pathway / Metabolic

## Description
A triglyceride (TG, triacylglycerol, TAG, or triacylglyceride) is an ester derived from glycerol and three fatty acids. Triglycerides are the main constituents of body fat in humans and other animals, as well as vegetable fat. They are also present in the blood to enable the bidirectional transference of adipose fat and blood glucose from the liver, and are a major component of human skin oils. (Wikipedia) De novo biosynthesis of triglycerides is also known as the phosphatidic acid pathway, and it is mainly associated with the liver and adipose tissue. All membrane-localized enzymes are coloured dark green in the image. First, dihydroxyacetone phosphate (or glycerone phosphate) from glycolysis is used by the cytosolic enzyme glycerol-3-phosphate dehydrogenase [NAD(+)] to synthesize sn-glycerol 3-phosphate. Second, the mitochondrial outer membrane enzyme glycerol-3-phosphate acyltransferase esterifies an acyl-group to the sn-1 position of sn-glycerol 3-phosphate to form 1-acyl-sn-glycerol 3-phosphate (lysophosphatidic acid or LPA). The next three steps are localized to the endoplasmic reticulum membrane. The enzyme 1-acyl-sn-glycerol-3-phosphate acyltransferase converts LPA into phosphatidic acid (1,2-diacyl-sn-glycerol 3-phosphate) by esterifying an acyl-group to the sn-2 position of the glycerol backbone. Next, magnesium-dependent phosphatidate phosphatase catalyzes the conversion of phosphatidic acid into diacylglycerol. Last, the enzyme diacylglycerol O-acyltransferase synthesizes triacylglycerol from diacylglycerol and a fatty acyl-CoA.

## Steps
1. NADH + Dihydroxyacetone phosphate + Hydrogen Ion => NAD + Glycerol 3-phosphate; enzyme: Glycerol-3-phosphate dehydrogenase [NAD(+)], cytoplasmic (GPD1)
2. Decanoyl-CoA + Glycerol 3-phosphate => Coenzyme A + LPA(10:0/0:0); enzyme: Glycerol-3-phosphate acyltransferase 1, mitochondrial (GPAM)
3. Heptadecanoyl-CoA + LPA(10:0/0:0) => Coenzyme A + PA(10:0/17:0); enzyme: 1-acyl-sn-glycerol-3-phosphate acyltransferase alpha (AGPAT1)
4. PA(10:0/17:0) + Water => DG(10:0/17:0/0:0) + Phosphate; enzyme: Phosphatidate phosphatase LPIN1 (LPIN1)
5. DG(10:0/17:0/0:0) + Lauroyl-CoA => Coenzyme A + TG(10:0/17:0/12:0); enzyme: Diacylglycerol O-acyltransferase 1 (DGAT1)

## Linked pathways
Glycolysis via Dihydroxyacetone phosphate

## Proteins
Glycerol-3-phosphate acyltransferase 1, mitochondrial (GPAM, Q9HCL2); Glycerol-3-phosphate dehydrogenase [NAD(+)], cytoplasmic (GPD1, P21695); 1-acyl-sn-glycerol-3-phosphate acyltransferase alpha (AGPAT1, Q99943); Diacylglycerol O-acyltransferase 1 (DGAT1, O75907); Phosphatidate phosphatase LPIN1 (LPIN1, Q14693)

## Metabolites
Coenzyme A; DG(10:0/17:0/0:0); Decanoyl-CoA; Dihydroxyacetone phosphate; Glycerol 3-phosphate; Heptadecanoyl-CoA; Hydrogen Ion; LPA(10:0/0:0); Lauroyl-CoA; NAD; NADH; PA(10:0/17:0); Phosphate; TG(10:0/17:0/12:0); Water

## References
PMID 18238778, PMID 21873652, PMID 16214399, PMID 8944226, PMID 24549054, PMID 7772607, PMID 14702039, PMID 17974005

Pathway: De Novo Triacylglycerol Biosynthesis TG(10:0/17:0/12:0) (SMP0026683, PW027558)